One subsystem of 1496.5993.PATRIC.KEGGprot.bhi (csbl/cdifficile_diet_interactions), a genome-scale metabolic model of an organism or community that the file does not name: 6 reactions and 3 genes.
The model file names no subsystems; reactions are grouped by the subsystem or pathway that their identifiers have in BiGG, VMH, KEGG or MetaCyc, so a group may be only a fragment of its pathway.
Gene identifiers with a prefix, such as cdf:CD630_22060, appear to be sequence matches in KEGG and can belong to other species.

- 3-Oxo-2-methylpropanoate + H2O + NAD <-> Methylmalonate + NADH + 2 H+ in the cytosol. (S)-Methylmalonate semialdehyde:NAD+ oxidoreductase (EC 1.2.1.3), encoded by cdf:CD630_22060.
- Isovaleryl-CoA + FAD <-> Dimethylacryloyl-CoA + FADH2 in the cytosol. Isovaleryl-Coa Dehydrogenase (EC 1.3.8.4, 1.3.99.10, 1.3.99.3), encoded by psyt:DSAG12_01122.
- 4MOP + TPP + H+ <-> 3-Methyl-1-hydroxybutyl-TPP + CO2 in the cytosol. 3-methyl-2-oxobutanoate dehydrogenase, 4-Methyl-2-oxopentanoate transforming (EC 1.2.4.4), encoded by vbs:EGM51_15505.
- 3MOP + TPP + H+ <-> 2-Methyl-1-hydroxybutyl-TPP + CO2 in the cytosol. 3-methyl-2-oxobutanoate dehydrogenase, 3-Methyl-2-oxopentanoate transforming (EC 1.2.4.4), encoded by vbs:EGM51_15505.
- 2-Methyl-1-hydroxypropyl-TPP + Lipoamide <-> TPP + S-(2-Methylpropionyl)-dihydrolipoamide in the cytosol. 3-methyl-2-oxobutanoate dehydrogenase, 2-Methyl-1-hydroxypropyl-ThPP transforming (EC 1.2.4.4), encoded by vbs:EGM51_15505.
- TPP + H+ + 3-Methyl-2-oxobutanoate <-> CO2 + 2-Methyl-1-hydroxypropyl-TPP in the cytosol. 3-methyl-2-oxobutanoate dehydrogenase (EC 1.2.4.4), encoded by vbs:EGM51_15505.

Subsystem: Valine, leucine and isoleucine degradation